Phenylalanine metabolism in Salmonella enterica subsp enterica serovar Javiana str CFSAN001992
Subsystem of AGORA2 Salmonella enterica subsp enterica serovar Javiana str CFSAN001992, a genome-scale metabolic model of Salmonella enterica subsp enterica serovar Javiana str CFSAN001992, version 2.01. It holds 20 reactions and 36 genes.

1. 3-deoxy-D-arabino-heptulosonate 7-phosphate synthetase, EC 4.1.2.15
   D-Erythrose 4-phosphate + H2O + Phosphoenolpyruvate → 2-Dehydro-3-deoxy-D-arabino-heptonate 7-phosphate + phosphate  (cytosol)
   Genes: unknown gene and (SEEJ0720_RS43215 or SEEJ0720_RS46765 or SEEJ0720_RS25315) and unknown gene
   MetaNetX MNXR1486

2. 3-dehydroquinate synthase, EC 4.2.3.4
   2-Dehydro-3-deoxy-D-arabino-heptonate 7-phosphate → 3-Dehydroquinate + phosphate  (cytosol)
   Genes: WP_000439820.1 or SEEJ0720_RS36370
   MetaNetX MNXR1594

3. 3-dehydroquinate dehydratase, irreversible, EC 4.2.1.10
   3-Dehydroquinate → 3-Dehydroshikimate + H2O  (cytosol)
   Genes: SEEJ0720_RS46710
   MetaNetX MNXR55233

4. shikimate dehydrogenase, EC 1.1.1.25
   3-Dehydroshikimate + H+ + NADPH ⇌ NADP+ + Shikimate  (cytosol)
   Genes: SEEJ0720_RS41060 or SEEJ0720_RS46705 or WP_000166709.1 or SEEJ0720_RS27025 or WP_000451205.1 or WP_000383488.1
   MetaNetX MNXR55917

5. shikimate:NAD+ 3-oxidoreductase
   NAD+ + Shikimate ⇌ 3-Dehydroshikimate + H+ + NADH  (cytosol)
   Genes: WP_000383488.1

6. shikimate kinase, EC 2.7.1.71
   ATP + Shikimate → ADP + H+ + Shikimate 5-phosphate  (cytosol)
   Genes: (SEEJ0720_RS47680 or SEEJ0720_RS36375) or SEEJ0720_RS45260 or (WP_000818621.1 or WP_000983570.1)
   MetaNetX MNXR4842

7. 3-phosphoshikimate 1-carboxyvinyltransferase, EC 2.5.1.19
   Phosphoenolpyruvate + Shikimate 5-phosphate ⇌ 5-O-(1-Carboxyvinyl)-3-phosphoshikimate + phosphate  (cytosol)
   Genes: SEEJ0720_RS29590
   MetaNetX MNXR4464

8. chorismate synthase, EC 4.2.3.5
   5-O-(1-Carboxyvinyl)-3-phosphoshikimate → chorismate + phosphate  (cytosol)
   Genes: SEEJ0720_RS39740 or WP_000918457.1
   MetaNetX MNXR1160

9. chorismate mutase, EC 5.4.99.5
   chorismate → Prephenate  (cytosol)
   Genes: WP_000617982.1 or SEEJ0720_RS32810
   MetaNetX MNXR1159

10. L-arogenate aminotransferase
   L-Arogenate + 2-Oxoglutarate ⇌ L-glutamate + Prephenate  (cytosol)
   Genes: SEEJ0720_RS31540 or WP_000581214.1

11. 3,4-Dihydroxy-L-phenylalanine:2-oxoglutarate aminotransferase
   2 L-dopa + 2 2-Oxoglutarate ⇌ 2 3-(4-hydroxyphenyl)pyruvate + 2 L-glutamate + O2  (cytosol)
   Genes: WP_001528751.1

12. Phenylalanine Transaminase, EC 2.6.1.1, 2.6.1.42, 2.6.1.5, 2.6.1.57, 2.6.1.58, 2.6.1.9
   2-Oxoglutarate + L-phenylalanine ⇌ L-glutamate + keto-phenylpyruvate  (cytosol)
   Genes: SEEJ0720_RS44065 or ((WP_000102715.1 or SEEJ0720_RS41375) and unknown gene)
   Rhea 25155; KEGG R00694; MetaNetX MNXR102631

13. L-arogenate:2-oxoglutarate aminotransferase, EC 2.6.1.57
   L-Arogenate + Oxaloacetate ⇌ L-aspartate + Prephenate  (cytosol)
   Genes: SEEJ0720_RS44065 or SEEJ0720_RS32980
   MetaNetX MNXR8691

14. prephenate dehydratase, EC 4.2.1.51
   H+ + Prephenate → CO2 + H2O + keto-phenylpyruvate  (cytosol)
   Genes: SEEJ0720_RS43230
   MetaNetX MNXR4404

15. L-quinate:NADP+ 3-oxidoreductase
   NADP+ + Quinate ⇌ 3-Dehydroquinate + H+ + NADPH  (cytosol)
   Genes: WP_000383488.1

16. Quinate:NAD+ 5-oxidoreductase
   NAD+ + Quinate ⇌ 3-Dehydroquinate + H+ + NADH  (cytosol)
   Genes: WP_000383488.1

17. 2-hydroxy-6-ketonona-2,4-dienedioic acid hydrolase, EC 3.7.1.-
   H2O + 2-Hydroxy-6-oxonona-2,4-diene-1,9-dioate → H+ + 2-Oxopent-4-enoate + Succinate  (cytosol)
   Genes: WP_001098914.1 or SEEJ0720_RS41595
   MetaNetX MNXR71753

18. 2-hydroxy-6-ketononotrienedioate hydrolase, EC 3.7.1.14
   H2O + 2-hydroxy-6-ketononatrienedioate → Fumarate + H+ + 2-Oxopent-4-enoate  (cytosol)
   Genes: SEEJ0720_RS41595 or WP_001098914.1
   MetaNetX MNXR79300

19. L-Phenylalanine Carboxy-Lyase, EC 4.1.1.28, 4.1.1.53
   H+ + L-phenylalanine → CO2 + 2-phenylethanamine  (cytosol)
   Genes: SEEJ0720_RS44715 or WP_001005549.1
   Rhea 19720; KEGG R00699; MetaNetX MNXR102650

20. L-Phenylalanine ammonia-lyase
   L-phenylalanine ⇌ trans-Cinnamate + Ammonium  (cytosol)
   Genes: SEEJ0720_RS35720 or WP_001528856.1